Bacteria_sp_5 (MetabioinfomicsLab/Sanguineti_2025_code): seed.pwy290
Organism: an organism or community that the file does not name
3 reactions and 2 genes.

reaction | equation | compartment | EC | gene rule | PMID
2-dehydropantoate formaldehyde-lyase (3-methyl-2-oxobutanoate-forming) | 3-Methyl-2-oxobutanoate + Formaldehyde => 2-Dehydropantoate | cytosol | 2.1.2.11 | mca_mca_bin_89263_contig_180218_1220_402 | -
5,10-Methylenetetrahydrofolate:3-methyl-2-oxobutanoate hydroxymethyltransferase | H2O + 3-Methyl-2-oxobutanoate + 5-10-Methylenetetrahydrofolate <=> Tetrahydrofolate + 2-Dehydropantoate | cytosol | 2.1.2.11 | mca_mca_bin_89263_contig_180218_1220_402 | -
(R)-Pantoate:NADP+ 2-oxidoreductase | NADP + Pantoate <=> H+ + NADPH + 2-Dehydropantoate | cytosol | 1.1.1.169 | mca_mca_bin_89263_contig_137547_3633_4577 | -

Genes: mca_mca_bin_89263_contig_180218_1220_402, mca_mca_bin_89263_contig_137547_3633_4577